Tryptophan metabolism in Ureaplasma parvum serovar 3 str. ATCC 27815
Subsystem of KBase model GCF_000019345.1, a genome-scale metabolic model of Ureaplasma parvum serovar 3 str. ATCC 27815. It holds 3 reactions.
The model file names no subsystems; reactions are grouped by the subsystem or pathway that their identifiers have in BiGG, VMH, KEGG or MetaCyc, so a group may be only a fragment of its pathway.

reaction | equation | compartment | EC | gene rule | PMID
rxn00728_c0: L-Kynurenine hydrolase | L-Alanine + H+ + Anthranilate → H2O + L-Kynurenine | cytosol | 3.7.1.3 | - | -
rxn01437_c0: N-Formyl-L-kynurenine amidohydrolase | Formate + H+ + L-Kynurenine → H2O + N-Formylkynurenine | cytosol | 3.5.1.9 | - | -
rxn00478_c0: L-tryptophan:oxygen 2,3-oxidoreductase (decyclizing) | N-Formylkynurenine → O2 + L-Tryptophan | cytosol | 1.13.11.11, 1.13.11.52 | - | -